PlantCoreMetabolism v2.0.0 (cropsinsilico/tissue-specific-FBA-models): colanicacidbuildingblocksbiosynthesis
Organism: an organism or community that the file does not name
4 reactions.

1. MANNPISOM-RXN:Mannose-6-phosphate isomerase (MANNPISOM_RXN_c), EC 5.3.1.8
   FRUCTOSE-6P <-> MANNOSE-6P  (cytoplasm)

2. 2.7.7.13-RXN:Mannose-1-phosphate guanylyltransferase (2.7.7.13_RXN_c)
   MANNOSE-1P + 0.35 aGTP + 0.65 GTP + H+ -> GDP-MANNOSE + 0.35 aPPI + 0.65 PPi  (cytoplasm)

3. GLUC1PURIDYLTRANS-RXN:UTP--glucose-1-phosphate uridylyltransferase (GLUC1PURIDYLTRANS_RXN_c), EC 2.7.7.9
   0.5 UTP + GLC-1-P + 0.5 aUTP <-> 0.35 aPPI + 0.65 PPi + 0.15 H+ + UDP_GLUCOSE  (cytoplasm)

4. UGD-RXN:NIL (UGD_RXN_c), EC 1.1.1.22
   H2O + UDP_GLUCOSE + 2 NAD -> UDP-GLUCURONATE + 2 H+ + 2 NADH  (cytoplasm)